Cofactor and Prosthetic Group Metabolism in an organism or community that the file does not name
Subsystem of JX_bin_23_pep (JianfengLiu1/Biohydrogen_GEMs_iMeta), a genome-scale metabolic model of an organism or community that the file does not name. It holds 10 reactions and 5 genes.
The model file names no subsystems; reactions are grouped by the subsystem or pathway that their identifiers have in BiGG, VMH, KEGG or MetaCyc, so a group may be only a fragment of its pathway.

1. Dephospho-CoA kinase (DPCOAK_1)
   ATP + Dephospho-CoA → ADP + CoA + H+  (cytosol)
   Genes: JX_bin_23_GM001124

2. ATP:GTP 3'-diphosphotransferase (GTPDPK_1), EC 2.7.6.5
   ATP + GTP → AMP + Guanosine 3'-diphosphate 5'-triphosphate + H+  (cytosol)
   Genes: JX_bin_23_GM001036

3. Nucleotide phosphatase (NP1_1)
   Nicotinate D-ribonucleoside + Phosphate ⇌ Nicotinate + Alpha-D-Ribose 1-phosphate + H+  (cytosol)

4. Purine-nucleoside phosphorylase (PNP_1)
   Phosphate + N Ribosylnicotinamide ⇌ Nicotinamide + Alpha-D-Ribose 1-phosphate + H+  (cytosol)

5. Staphyloferrin A Mediated Iron Acquisition (SMIA1)
   Fe2+ + Staphyloferrin A ⇌ Iron bound extracellular staphyloferrin A  (extracellular space)
   Genes: JX_bin_23_GM000090

6. Staphyloferrin B Mediated Iron Acquisition (SMIB1)
   Fe2+ + Staphyloferrin B ⇌ Iron bound extracellular staphyloferrin B  (extracellular space)
   Genes: JX_bin_23_GM000090

7. Hydrogen peroxide reductase (thioredoxin) (THIORDXi), EC 1.11.1.15, 1.11.1.16
   Hydrogen peroxide + Reduced thioredoxin → 2 H2O + Oxidized thioredoxin  (cytosol)
   Genes: JX_bin_23_GM000119 or JX_bin_23_GM000929

8. Thiamine diphosphokinase (TMDPK_1)
   ATP + Thiamin → AMP + Thiamine diphosphate + H+  (cytosol)

9. Pantothenate synthase (PANTS_1)
   Beta-Alanine + ATP + (R)-Pantoate → (R)-Pantothenate + AMP + Diphosphate  (cytosol)

10. Pantothenate kinase (PNTK_1)
   ATP + (R)-Pantothenate → D-4'-Phosphopantothenate + ADP  (cytosol)